Arginine and proline metabolism in Actinobacillus pleuropneumoniae serotype 7 (strain AP76)
Subsystem of Path2Models BMID000000140606, a genome-scale metabolic model of Actinobacillus pleuropneumoniae serotype 7 (strain AP76). It holds 42 reactions and 43 genes.
The model assigns no subsystems; reactions are grouped by the KEGG pathway of their KEGG reaction, so a group may be only a fragment of its pathway. Arrows are two-way because the pipeline did not curate directions.

1. 2-(Nomega-L-arginino)succinate arginine-lyase (fumarate-forming) (MNXR782_i), EC 4.3.2.1
   L-argininium(1+) + fumarate(2-) <=> (N(omega)-L-arginino)succinate(1-)  (intracellular)
   Genes: APP7_1238 or MetaCyc_GJI0_1264_MONOMER

2. L-Citrulline:L-aspartate ligase (AMP-forming) (MNXR783_i), EC 6.3.4.5
   H(+) + diphosphate(3-) + AMP + (N(omega)-L-arginino)succinate(1-) <=> L-citrulline zwitterion + ATP + L-aspartate(1-)  (intracellular)
   Genes: APP7_0446 or MetaCyc_GJI0_457_MONOMER

3. Carbamoyl-phosphate:L-ornithine carbamoyltransferase (MNXR3940_i), EC 2.1.3.3
   H(+) + L-citrulline zwitterion + phosphate <=> L-ornithinium(1+) + carbamoyl phosphate(2-)  (intracellular)
   Genes: APP7_1368 or MetaCyc_GJI0_1401_MONOMER

4. N2-Acetyl-L-ornithine amidohydrolase (MNXR437_i), EC 3.5.1.14, 3.5.1.16
   H2O + N(2)-acetyl-L-ornithine zwitterion <=> L-ornithinium(1+) + acetate  (intracellular)
   Genes: APP7_1143 or MetaCyc_GJI0_1165_MONOMER

5. N2-Acetyl-L-ornithine:L-glutamate N-acetyltransferase (MNXR33559_i), EC 2.3.1.35
   L-ornithinium(1+) + N-acetyl-L-glutamate(2-) <=> N(2)-acetyl-L-ornithine zwitterion + L-glutamate  (intracellular)
   Genes: APP7_1143

6. N2-Acetyl-L-ornithine:2-oxoglutarate aminotransferase (MNXR30610_i), EC 2.6.1.11
   2-oxoglutarate + N(2)-acetyl-L-ornithine zwitterion <=> 2-acetamido-5-oxopentanoate + L-glutamate  (intracellular)
   Genes: APP7_0245 or MetaCyc_GJI0_251_MONOMER

7. N-acetyl-L-glutamate-5-semialdehyde:NADP+ 5-oxidoreductase (phosphrylating) (MNXR571_i), EC 1.2.1.38
   H(+) + N-acetyl-L-gamma-glutamyl phosphate(3-) + NADPH <=> 2-acetamido-5-oxopentanoate + NADP(+) + phosphate  (intracellular)
   Genes: APP7_0243 or MetaCyc_GJI0_249_MONOMER

8. L-Glutamate:NADP+ oxidoreductase (deaminating) (MNXR33333_i), EC 1.4.1.13, 1.4.1.2, 1.4.1.3, 1.4.1.4
   H2O + NADP(+) + L-glutamate <=> H(+) + NH4(+) + 2-oxoglutarate + NADPH  (intracellular)
   Genes: APP7_0451 or APP7_0702 or MetaCyc_GJI0_462_MONOMER

9. L-erythro-4-hydroxyglutamate:2-oxoglutarate aminotransferase (MNXR59766_i), EC 2.6.1.1, 2.6.1.23
   2-oxoglutarate + 4-hydroxy-L-glutamate(1-) <=> L-glutamate + D-4-hydroxy-2-oxoglutarate  (intracellular)
   Genes: APP7_0702

10. D-4-Hydroxy-2-oxoglutarate glyoxylate-lyase (MNXR56317_i), EC 4.1.1.3, 4.1.2.14, 4.1.3.16
   pyruvate + glyoxylate <=> D-4-hydroxy-2-oxoglutarate  (intracellular)
   Genes: APP7_1426 or APP7_1427 or APP7_1428 or APP7_1075

11. D-Aspartate:2-oxoglutarate aminotransferase (MNXR59767_i), EC 2.6.1.21
   4-hydroxy-L-glutamate(1-) + oxaloacetate <=> D-4-hydroxy-2-oxoglutarate + D-aspartate(1-)  (intracellular)
   Genes: APP7_0702

12. L-Glutamate:ammonia ligase (ADP-forming) (MNXR32767_i), EC 6.3.1.2
   H(+) + L-glutamine zwitterion + ADP + phosphate <=> NH4(+) + ATP + L-glutamate  (intracellular)
   Genes: APP7_2029 or MetaCyc_GJI0_2105_MONOMER

13. (S)-1-pyrroline-5-carboxylate:NAD+ oxidoreductase (MNXR32068_i), EC 1.5.1.-, 1.5.1.12
   2 H2O + (S)-1-pyrroline-5-carboxylate + NAD(+) <=> H(+) + NADH(2-) + L-glutamate  (intracellular)
   Genes: APP7_0106

14. (S)-1-pyrroline-5-carboxylate:NADP+ oxidoreductase (MNXR32829_i), EC 1.5.1.12
   2 H2O + (S)-1-pyrroline-5-carboxylate + NADP(+) <=> H(+) + NADPH + L-glutamate  (intracellular)
   Genes: APP7_0106 or MetaCyc_GJI0_111_MONOMER

15. acetyl-CoA:L-glutamate N-acetyltransferase (MNXR30582_i), EC 2.1.4.1, 2.3.1.1
   H(+) + CoA + N-acetyl-L-glutamate(2-) <=> acetyl-CoA(4-) + L-glutamate  (intracellular)
   Genes: APP7_0740 or MetaCyc_GJI0_754_MONOMER

16. L-Glutamate 5-semialdehyde:NAD+ oxidoreductase (MNXR32297_i), EC 1.5.1.12
   H2O + L-glutamic 5-semialdehyde zwitterion + NAD(+) <=> 2 H(+) + NADH(2-) + L-glutamate  (intracellular)
   Genes: APP7_0106

17. ATP:L-glutamate 5-phosphotransferase (MNXR32778_i), EC 2.7.2.11
   ATP + L-glutamate <=> L-gamma-glutamyl phosphate(2-) + ADP  (intracellular)
   Genes: APP7_0943 or MetaCyc_GJI0_963_MONOMER

18. L-glutamate-5-semialdehyde:NADP+ 5-oxidoreductase (phosphorylating) (MNXR2454_i), EC 1.2.1.41
   H(+) + L-gamma-glutamyl phosphate(2-) + NADPH <=> L-glutamic 5-semialdehyde zwitterion + NADP(+) + phosphate  (intracellular)
   Genes: APP7_2039 or MetaCyc_GJI0_2115_MONOMER

19. L-Ornithine:2-oxo-acid aminotransferase (MNXR32762_i), EC 2.6.1.13
   L-ornithinium(1+) + 2-oxoglutarate <=> L-glutamic 5-semialdehyde zwitterion + L-glutamate  (intracellular)
   Genes: MetaCyc_GJI0_251_MONOMER

20. R03314 (MNXR2453_i)
   H(+) + H2O + (S)-1-pyrroline-5-carboxylate <=> L-glutamic 5-semialdehyde zwitterion  (intracellular)

21. L-glutamate:NAD+ oxidoreductase (deaminating) (MNXR32818_i), EC 1.4.1.2, 1.4.1.3, 1.4.1.4
   H2O + NAD(+) + L-glutamate <=> H(+) + NADH(2-) + NH4(+) + 2-oxoglutarate  (intracellular)
   Genes: APP7_0451 or APP7_0702

22. N2-succinyl-L-ornithine:2-oxoglutarate 5-aminotransferase (MNXR32423_i), EC 2.6.1.81
   N(2)-succinyl-L-ornithinate(1-) + 2-oxoglutarate <=> N-succinyl-L-glutamic 5-semialdehyde(2-) + L-glutamate  (intracellular)
   Genes: MetaCyc_GJI0_251_MONOMER

23. L-Glutamine amidohydrolase (MNXR32746_i), EC 1.4.1.13, 1.4.7.1, 3.5.1.2, 3.5.1.38, 4.3.3.6, 6.3.5.4, 6.3.5.5
   H2O + L-glutamine zwitterion <=> NH4(+) + L-glutamate  (intracellular)
   Genes: APP7_2029 or MetaCyc_GJI0_629_MONOMER

24. N-succinyl-L-glutamate amidohydrolase (MNXR32394_i), EC 3.5.1.96
   succinate(2-) + L-glutamate <=> N-(3-carboxylatopropanoyl)-L-glutamate(3-) + H2O  (intracellular)

25. N-succinyl-L-glutamate 5-semialdehyde:NAD+ oxidoreductase (MNXR4831_i), EC 1.2.1.71
   2 H(+) + NADH(2-) + N-(3-carboxylatopropanoyl)-L-glutamate(3-) <=> N-succinyl-L-glutamic 5-semialdehyde(2-) + H2O + NAD(+)  (intracellular)
   Genes: MetaCyc_GJI0_2176_MONOMER

26. L-Proline:NAD+ 5-oxidoreductase (MNXR4062_i), EC 1.5.1.2, 1.5.99.8
   H(+) + H(+) + NADH(2-) + (S)-1-pyrroline-5-carboxylate <=> L-proline + NAD(+)  (intracellular)
   Genes: APP7_0162 or APP7_0106

27. trans-4-Hydroxy-L-proline:NAD+ 5-oxidoreductase (MNXR3011_i), EC 1.5.1.12, 1.5.1.2
   H(+) + H(+) + NADH(2-) + 1-pyrroline-3-hydroxy-5-carboxylate <=> NAD(+) + trans-4-hydroxy-L-proline zwitterion  (intracellular)
   Genes: APP7_0162

28. trans-4-Hydroxy-L-proline:NADP+ 5-oxidoreductase (MNXR3012_i), EC 1.5.1.12, 1.5.1.2
   H(+) + H(+) + NADPH + 1-pyrroline-3-hydroxy-5-carboxylate <=> NADP(+) + trans-4-hydroxy-L-proline zwitterion  (intracellular)
   Genes: APP7_0162

29. trans-4-Hydroxy-L-proline:(acceptor) oxidoreductase (MNXR59472_i), EC 1.5.-.-, 1.5.1.12, 1.5.99.8
   H(+) + FADH2 + 1-pyrroline-3-hydroxy-5-carboxylate <=> trans-4-hydroxy-L-proline zwitterion + FAD  (intracellular)
   Genes: APP7_0162

30. L-Proline:NADP+ 5-oxidoreductase (MNXR55820_i), EC 1.5.1.2
   2 H(+) + (S)-1-pyrroline-5-carboxylate + NADPH <=> L-proline + NADP(+)  (intracellular)
   Genes: APP7_0162 or APP7_0106 or MetaCyc_GJI0_167_MONOMER

31. L-1-Pyrroline-3-hydroxy-5-carboxylate:NADP+ oxidoreductase (MNXR26535_i), EC 1.5.1.12
   2 H2O + NADP(+) + 1-pyrroline-3-hydroxy-5-carboxylate <=> H(+) + 4-hydroxy-L-glutamate(1-) + NADPH  (intracellular)
   Genes: APP7_0106

32. L-1-Pyrroline-3-hydroxy-5-carboxylate:NAD+ oxidoreductase (MNXR26532_i), EC 1.5.1.-, 1.5.1.12
   2 H2O + NAD(+) + 1-pyrroline-3-hydroxy-5-carboxylate <=> H(+) + NADH(2-) + 4-hydroxy-L-glutamate(1-)  (intracellular)
   Genes: APP7_0106 or MetaCyc_GJI0_111_MONOMER

33. L-erythro-4-Hydroxyglutamate:NAD+ oxidoreductase (MNXR54919_i), EC 1.5.1.12, 1.5.99.8
   H2O + L-4-hydroxyglutamate semialdehyde + NAD(+) <=> 2 H(+) + NADH(2-) + 4-hydroxy-L-glutamate(1-)  (intracellular)
   Genes: APP7_0106

34. N4-Acetylaminobutanal:NAD+ oxidoreductase (MNXR3689_i), EC 1.2.1.3
   2 H(+) + NADH(2-) + 4-acetamidobutanoate <=> 4-acetamidobutanal + H2O + NAD(+)  (intracellular)
   Genes: MetaCyc_GJI0_2176_MONOMER

35. L-proline:(acceptor) oxidoreductase (MNXR56693_i), EC 1.5.99.8
   H(+) + AH2 + (S)-1-pyrroline-5-carboxylate <=> L-proline + an oxidized electron acceptor  (intracellular)
   Genes: APP7_0106 or APP7_0162 or MetaCyc_GJI0_111_MONOMER

36. Urea amidohydrolase (MNXR5297_i), EC 3.5.1.5
   2 H(+) + urea + H2O <=> CO(2) + 2 NH4(+)  (intracellular)
   Genes: APP7_1678 or APP7_1679 or APP7_1680 or MetaCyc_GJI0_1739_MONOMER or MetaCyc_GJI0_1740_MONOMER or MetaCyc_GJI0_1741_MONOMER

37. ATP:carbamate phosphotransferase (MNXR1064_i), EC 2.7.2.2
   2 H(+) + carbamoyl phosphate(2-) + ADP <=> CO(2) + NH4(+) + ATP  (intracellular)
   Genes: APP7_1369 or MetaCyc_GJI0_1402_MONOMER

38. Carbon-dioxide:ammonia ligase (ADP-forming,carbamate-phosphorylating) (MNXR6370_i), EC 6.3.4.16
   3 H(+) + carbamoyl phosphate(2-) + 2 ADP + phosphate <=> CO(2) + NH4(+) + H2O + 2 ATP  (intracellular)
   Genes: APP7_1369

39. N2-succinyl-L-arginine iminohydrolase (decarboxylating) (MNXR4763_i), EC 2.6.1.69, 3.5.3.23
   2 H(+) + N(2)-(3-carboxylatopropionyl)-L-arginine(1-) + 2 H2O <=> N(2)-succinyl-L-ornithinate(1-) + CO(2) + 2 NH4(+)  (intracellular)

40. L-Arginine amidinohydrolase (MNXR780_i), EC 3.5.3.1
   H2O + L-argininium(1+) <=> L-ornithinium(1+) + urea  (intracellular)

41. N-acetyl-L-citrulline amidohydrolase (MNXR8886_i), EC 3.5.1.16, 3.5.1.-
   H2O + N-acetyl-L-citrullinate <=> L-citrulline zwitterion + acetate  (intracellular)
   Genes: APP7_1143 or MetaCyc_GJI0_1165_MONOMER

42. ATP:N-acetyl-L-glutamate 5-phosphotransferase (MNXR382_i), EC 2.7.2.8
   ATP + N-acetyl-L-glutamate(2-) <=> N-acetyl-L-gamma-glutamyl phosphate(3-) + ADP  (intracellular)
   Genes: APP7_0244 or MetaCyc_GJI0_250_MONOMER